One subsystem of AGORA 1.03 Campylobacter gracilis RM3268, a genome-scale metabolic model of Campylobacter gracilis RM3268: 6 reactions and 5 genes.

1. Acetoacetyl Coenzyme A:Acetate Coa-Transferase, EC 6.2.1.16
   acetoacetate + ATP + CoA → Acetoacetyl-CoA + AMP + Diphosphate  (cytosol)
   Genes: unknown gene and g.2260.peg.858

2. 3-Oxopropanoate:NADP+ oxidoreductase (decarboxylating, CoA-acetylating)
   CoA + 3-oxopropanoate + NADP+ ⇌ H+ + Malonyl-CoA + NADPH  (cytosol)
   Genes: g.2260.peg.1847

3. Malonyl CoA pyruvate carboxytransferase
   Malonyl-CoA + pyruvate ⇌ Acetyl-CoA + Oxaloacetate  (cytosol)
   Genes: g.2260.peg.1130

4. S 2 Methyl 3 oxopropanoyl CoA pyruvate carboxyltransferase
   (S)-methylmalonyl-CoA(5-) + pyruvate ⇌ Oxaloacetate + Propanoyl-CoA  (cytosol)
   Genes: g.2260.peg.1130

5. Phosphate acetyltransferase, EC 2.3.1.222, 2.3.1.8
   phosphate + Propanoyl-CoA → CoA + Propanoyl phosphate  (cytosol)
   Genes: g.2260.peg.2196

6. Propionate kinase, EC 2.7.2.15
   ADP + Propanoyl phosphate ⇌ ATP + propionate  (cytosol)
   Genes: g.2260.peg.2339

Subsystem: Propanoate metabolism